One subsystem of GEM_ADVE_OB3b_pMMO_DC (junwony/OB3b_GEM), a genome-scale metabolic model of an organism or community that the file does not name: 12 reactions and 20 genes.
The model file names no subsystems; reactions are grouped by the subsystem or pathway that their identifiers have in BiGG, VMH, KEGG or MetaCyc, so a group may be only a fragment of its pathway.

1. L-Aspartic acid:oxygen oxidoreductase (deaminating), EC 1.4.3.16, 1.4.3.2
   H2O + O2 + L-Aspartate => NH3 + H2O2 + Oxaloacetate  (cytosol)
   Genes: ADVE02_v2_12966
   Rhea 19028; KEGG R00357; MetaNetX MNXR96088

2. L-Aspartate:2-oxoglutarate aminotransferase, EC 2.6.1.1
   2-Oxoglutarate + L-Aspartate <=> L-Glutamate + Oxaloacetate  (cytosol)
   Genes: ADVE02_v2_12831 or ADVE02_v2_10599 or ADVE02_v2_10391 or (ADVE02_v2_12112 and ADVE02_v2_12113)
   Rhea 21827; KEGG R00355; MetaNetX MNXR96079

3. L-glutamine:D-fructose-6-phosphate isomerase (deaminating), EC 2.6.1.16
   L-Glutamine + D-fructose-6-phosphate <=> L-Glutamate + D-Glucosamine phosphate  (cytosol)
   Genes: ADVE02_v2_13772
   Rhea 13240, 13238; KEGG R00768; MetaNetX MNXR138476

4. L-Glutamate:ammonia ligase (ADP-forming), EC 6.3.1.2
   ATP + NH3 + L-Glutamate => ADP + Phosphate + L-Glutamine + H+  (cytosol)
   Genes: ADVE02_v2_10779 or ADVE02_v2_10777
   Rhea 16172; KEGG R00253; MetaNetX MNXR100024

5. L-aspartate:L-glutamine amido-ligase (AMP-forming), EC 6.3.5.4
   H2O + ATP + L-Aspartate + L-Glutamine => PPi + AMP + L-Glutamate + 2 H+ + L-Asparagine  (cytosol)
   Genes: ADVE02_v2_11279 and ADVE02_v2_10936 and ADVE02_v2_13719
   Rhea 12229, 12231; KEGG R00578; MetaNetX MNXR96059

6. L-Glutamate:NADP+ oxidoreductase (transaminating), EC 1.4.1.13
   2 L-Glutamate + NAD <=> 2-Oxoglutarate + L-Glutamine + H+ + NADH  (cytosol)
   Genes: ADVE02_v2_10103 and ADVE02_v2_10078
   Rhea 15504, 15503; KEGG R00114; MetaNetX MNXR100291

7. Glutamate dehydrogenase-NADH, EC 1.4.1.2, 1.4.1.3, 1.4.1.4
   2-Oxoglutarate + NH3 + NADH + H+ <=> L-Glutamate + NAD + H2O  (cytosol)
   Genes: ADVE02_v2_13745

8. Glutamate dehydrogenase-NADH, EC 1.4.1.3, 1.4.1.4
   2-Oxoglutarate + NH3 + NADPH + H+ <=> L-Glutamate + NADP + H2O  (cytosol)
   Genes: ADVE02_v2_13745

9. L-Glutamine amidohydrolase, EC 3.5.1.38, 6.3.5.4, 3.5.1.2, 6.3.5.5
   H2O + L-Glutamine => NH3 + L-Glutamate  (cytosol)
   Genes: ADVE02_v2_10634 and ADVE02_v2_11414
   Rhea 15892, 15890; KEGG R00256; MetaNetX MNXR100030

10. L-Alanine:NAD+ oxidoreductase (deaminating), EC 1.4.1.1
   H2O + NAD + L-Alanine <=> NADH + NH3 + Pyruvate + H+  (cytosol)
   Genes: ADVE02_v2_12610
   Rhea 18408; KEGG R00396; MetaNetX MNXR95687

11. L-Citrulline:L-aspartate ligase (AMP-forming), EC 6.3.4.5
   ATP + L-Aspartate + Citrulline <=> PPi + AMP + 2 H+ + L-Argininosuccinate  (cytosol)
   Genes: ADVE02_v2_11848
   Rhea 10933, 10935; KEGG R01954; MetaNetX MNXR141914, MNXR95949

12. 2-(Nomega-L-arginino)succinate arginine-lyase (fumarate-forming), EC 4.3.2.1
   L-Argininosuccinate <=> L-Arginine + Fumarate  (cytosol)
   Genes: ADVE02_v2_12625
   Rhea 24023; KEGG R01086; MetaNetX MNXR95948

Genes: ADVE02_v2_12966, ADVE02_v2_11279, ADVE02_v2_10936, ADVE02_v2_13719, ADVE02_v2_12625, ADVE02_v2_13772, ADVE02_v2_10779, ADVE02_v2_10777, ADVE02_v2_10634, ADVE02_v2_11414, ADVE02_v2_12610, ADVE02_v2_12831, ADVE02_v2_10599, ADVE02_v2_10391, ADVE02_v2_12112, ADVE02_v2_12113, ADVE02_v2_11848, ADVE02_v2_10103, ADVE02_v2_10078, ADVE02_v2_13745

Subsystem: Alanine, aspartate and glutamate metabolism